Pathway: Cyanoamino acid metabolism - Acetobacter pasteurianus IFO 3283-32
KEGG pathway apz00460
Organism: Acetobacter pasteurianus IFO 3283-32 (Prokaryotes > Bacteria > Alphaproteobacteria > Acetobacter)
Genes are placed on KEGG's reference pathway by orthology. The organism may not use every step.
Class: Metabolism > Metabolism of other amino acids

Reactions
* Formamide => Ammonia. Formamide + H2O <=> Formate + Ammonia (R00524, EC 3.5.1.49). Catalysed by formamidase: APA32_01550.
* alpha-Aminopropiononitrile => Alanine. alpha-Aminopropiononitrile + 2 H2O <=> Alanine + Ammonia (R03542, EC 3.5.5.1). Catalysed by nitrilase: APA32_41660.
* gamma-Amino-gamma-cyanobutanoate => Glutamate. gamma-Amino-gamma-cyanobutanoate + 2 H2O <=> Glutamate + Ammonia (R01887, EC 3.5.5.1). Catalysed by nitrilase: APA32_41660.
* L-Asparagine => L-Aspartate. L-Asparagine + H2O <=> L-Aspartate + Ammonia (R00485, EC 3.5.1.1). Catalysed by L-asparaginase: APA32_15480.
* 3-Cyano-L-alanine => gamma-Glutamyl-beta-cyanoalanine. 3-Cyano-L-alanine + L-Glutamate <=> gamma-Glutamyl-beta-cyanoalanine + H2O (R03970, EC 2.3.2.2). Catalysed by gamma-glutamyltranspeptidase / glutathione hydrolase: APA32_02770, APA32_00430.
* 3-Aminopropiononitrile => gamma-Glutamyl-beta-aminopropiononitrile. 3-Aminopropiononitrile + L-Glutamate <=> gamma-Glutamyl-beta-aminopropiononitrile + H2O (R03971, EC 2.3.2.2). Catalysed by gamma-glutamyltranspeptidase / glutathione hydrolase: APA32_02770, APA32_00430.
* Glycine <=> L-Serine. 5,10-Methylenetetrahydrofolate + Glycine + H2O <=> Tetrahydrofolate + L-Serine (R00945, EC 2.1.2.1). Catalysed by glycine hydroxymethyltransferase: APA32_19360.
